CMP-8-amino-3,8-dideoxy-D-manno-octulosonate biosynthesis in an organism or community that the file does not name
Subsystem of ccme_p (ZOROLOLO/Chroococcidiopsis_GEM), a genome-scale metabolic model of an organism or community that the file does not name. It holds 3 reactions and 4 genes.

- D-Arabinose5-phosphate <-> D-Ribulose5-phosphate in the cytosol. D-arabinose-5-phosphate aldose-ketose-isomerase (EC 5.3.1.13), encoded by NZ_CP083761_1_1528 or NZ_CP083761_1_4482. KEGG R01530; MetaNetX MNXR95132.
- H2O + Phosphoenolpyruvate + D-Arabinose5-phosphate -> Phosphate + 3-Deoxy-D-manno-octulosonate8-phosphate in the cytosol. phosphoenolpyruvate:D-arabinose-5-phosphate C-(1-carboxyvinyl)transferase (phosphate-hydrolysing, 2-carboxy-2-oxoethyl-forming) (EC 2.5.1.55), encoded by NZ_CP083761_1_1530 or NZ_CP083761_1_4479. MetaNetX MNXR100934.
- H2O + 3-Deoxy-D-manno-octulosonate8-phosphate -> Phosphate + KDO in the cytosol. 3-Deoxy-D-manno-octulosonate-8-phosphate 8-phosphohydrolase (EC 3.1.3.45), no gene assigned. MetaNetX MNXR108110.

Genes: NZ_CP083761_1_1528, NZ_CP083761_1_4482, NZ_CP083761_1_1530, NZ_CP083761_1_4479